# Vitamin B6 metabolism - Ehrlichia chaffeensis Jax
KEGG pathway echj00750
Organism: Ehrlichia chaffeensis Jax (Prokaryotes > Bacteria > Alphaproteobacteria > Ehrlichia)
The steps and any description are KEGG's general ones. This genome's genes are matched to them by orthology.
Class: Metabolism > Metabolism of cofactors and vitamins

[Reactions]
3-Amino-2-oxopropyl phosphate => Pyridoxine phosphate. 3-Amino-2-oxopropyl phosphate + 1-Deoxy-D-xylulose 5-phosphate <=> Pyridoxine phosphate + Orthophosphate + 2 H2O (R05838, EC 2.6.99.2). Catalysed by pyridoxine 5-phosphate synthase: pdxJ (ECHJAX_0337).
Pyridoxine phosphate => Pyridoxal phosphate. Pyridoxine phosphate + Oxygen <=> Hydrogen peroxide + Pyridoxal phosphate (R00278, EC 1.4.3.5). Catalysed by pyridoxamine 5'-phosphate oxidase: pdxH (ECHJAX_0224).
Pyridoxine <=> Pyridoxal. Pyridoxine + Oxygen <=> Pyridoxal + Hydrogen peroxide (R01711, EC 1.4.3.5). Catalysed by pyridoxamine 5'-phosphate oxidase: pdxH.
Pyridoxamine phosphate => Pyridoxal phosphate. Pyridoxamine phosphate + H2O + Oxygen <=> Pyridoxal phosphate + Ammonia + Hydrogen peroxide (R00277, EC 1.4.3.5). Catalysed by pyridoxamine 5'-phosphate oxidase: pdxH.
Pyridoxamine <=> Pyridoxal. Pyridoxamine + H2O + Oxygen <=> Pyridoxal + Ammonia + Hydrogen peroxide (R01710, EC 1.4.3.5). Catalysed by pyridoxamine 5'-phosphate oxidase: pdxH.

[Compounds on the reference map, across all species]
Pyridoxal phosphate; L-Glutamine; D-Ribose 5-phosphate; D-Glyceraldehyde 3-phosphate; Succinate semialdehyde; Pyridoxal; Glycolaldehyde; D-Erythrose 4-phosphate; Pyridoxine; Pyridoxamine; Pyridoxine phosphate; Pyridoxamine phosphate; 4-Pyridoxate; 4-Pyridoxolactone; 2-(Acetamidomethylene)succinate; 3-Hydroxy-2-methylpyridine-5-carboxylate; 4-Phospho-D-erythronate; 2-(Hydroxymethyl)-4-oxobutanoate; 3-Hydroxy-2-methylpyridine-4,5-dicarboxylate; 2-(Hydroxymethyl)-3-(acetamidomethylene)succinate; 3-Hydroxy-4-hydroxymethyl-2-methylpyridine-5-carboxylate; 2-Methyl-3-hydroxy-5-formylpyridine-4-carboxylate; Isopyridoxal; 5-Pyridoxolactone; 2-Oxo-3-hydroxy-4-phosphobutanoate; O-Phospho-4-hydroxy-L-threonine; 4-Hydroxy-L-threonine; 2-Amino-3-oxo-4-phosphonooxybutyrate; 3-Amino-2-oxopropyl phosphate

[Related pathways]
Glycolysis / Gluconeogenesis; Pentose phosphate pathway; Glyoxylate and dicarboxylate metabolism; Butanoate metabolism; Thiamine metabolism
